One subsystem of Burkholderia cepacia R1808 (ModelSEED/ProjectNotebooks), a genome-scale metabolic model of Burkholderia cepacia: 5 reactions and 7 genes.
The model file names no subsystems; reactions are grouped by the subsystem or pathway that their identifiers have in BiGG, VMH, KEGG or MetaCyc, so a group may be only a fragment of its pathway.

1. L-tryptophan:oxygen 2,3-oxidoreductase (decyclizing), EC 1.13.11.11, 1.13.11.52
   O2 + L-Tryptophan → N-Formylkynurenine  (cytosol)
   Genes: peg_5621

2. N-Formyl-L-kynurenine amidohydrolase, EC 3.5.1.9
   H2O + N-Formylkynurenine ⇌ Formate + L-Kynurenine + H+  (cytosol)
   Genes: peg_5619

3. L-Tryptophan:oxygen 2-oxidoreductase(decarboxylating), EC 1.13.12.3
   O2 + L-Tryptophan → H2O + Indole-3-acetamide + CO2  (cytosol)
   Genes: peg_5331

4. Indole-3-acetamide amidohydrolase, EC 3.5.1.4
   H2O + Indole-3-acetamide → NH3 + Indoleacetate  (cytosol)
   Genes: peg_5337 or peg_586 or peg_301

5. 3-Hydroxy-L-kynurenine hydrolase, EC 3.7.1.3
   H2O + 3-Hydroxy-L-kynurenine → H+ + 3-Hydroxyanthranilate + L-Alanine  (cytosol)
   Genes: peg_5620

Subsystem: Tryptophan metabolism